AGORA 1.03 Faecalibacterium prausnitzii L2-6: Fructose and mannose metabolism
Organism: Faecalibacterium prausnitzii L2-6
5 reactions and 6 genes.

1. D-Fructose 1-Phosphate D-Glyceraldehyde-3-Phosphate-Lyase (FBA2), EC 4.1.2.13
   D-Fructose 1-phosphate <-> Dihydroxyacetone phosphate + D-Glyceraldehyde  (cytosol)
   Genes: 718252.3.peg.740

2. Phosphomannomutase (PMANM), EC 5.4.2.8
   D-Mannose 1-phosphate <-> D-Mannose 6-phosphate  (cytosol)
   Genes: 718252.3.peg.2337

3. Mannose-6-Phosphate Isomerase (MAN6PI), EC 5.3.1.8
   D-Mannose 6-phosphate <-> D-Fructose 6-phosphate  (cytosol)
   Genes: 718252.3.peg.602

4. D-Sorbitol Dehydrogenase (D-Fructose Producing) (SBTD_D2), EC 1.1.1.14, 1.1.1.15
   NAD+ + D-glucitol -> D-Fructose + H+ + NADH  (cytosol)
   Genes: 718252.3.peg.2748

5. Hexokinase (D-Fructose:ATP) (HEX7), EC 2.7.1.1, 2.7.1.4
   ATP + D-Fructose -> ADP + D-Fructose 6-phosphate + H+  (cytosol)
   Genes: 718252.3.peg.2194 or 718252.3.peg.2751